SRR9220570.asm1 (Gibbons-Lab/2021_microbiome_course_data): Amino Acid Metabolism
Organism: an organism or community that the file does not name
43 reactions and 24 genes.
The model file names no subsystems; reactions are grouped by the subsystem or pathway that their identifiers have in BiGG, VMH, KEGG or MetaCyc, so a group may be only a fragment of its pathway.

- (S)-2-Acetolactate => 2-Oxo-3-hydroxyisovalerate in the cytosol. 2-Acetolactate methylmutase, encoded by k141_13_90.
- (R)-2,3-Dihydroxy-3-methylbutanoate + NADP+ <=> 2-Oxo-3-hydroxyisovalerate + H+ + NADPH in the cytosol. (R)-2,3-Dihydroxy-3-methylbutanoate:NADP+ oxidoreductase, encoded by k141_13_90.
- 2 methylbutyraldehyde + H2O + NAD+ <=> 2 methyl butanoic acid + 2 H+ + NADH in the cytosol. 2 methylbutanal dehydrogenase acid forming, no gene assigned.
- O-Acetyl-L-serine + Reduced thioredoxin + Thiosulfate => Acetate + L-Cysteine + Sulfite + Oxidized thioredoxin + H+ in the cytosol. O3-Acetyl-L-serine acetate-lyase (adding hydrogen sulfide), encoded by k141_29_16.
- 2-Oxoglutarate + L-Cysteine => L-Glutamate + Mercaptopyruvate in the cytosol. Aspartate transaminase, encoded by k141_19_182.
- 2-Oxoglutarate + N6 Acetyl LL 2 6 diaminoheptanedioate + H+ <=> N Acetyl L 2 amino 6 oxopimelate + L-Glutamate in the cytosol. Acetyldiaminopimelate transaminase, no gene assigned.
- Ala L glu L + H2O <=> L-Alanine + L-Glutamate in the cytosol. Aminopeptidase, encoded by k141_9_117.
- L-Alanine + H2O + NAD+ => H+ + NADH + Ammonium + Pyruvate in the cytosol. L-alanine dehydrogenase (EC 1.4.1.1), encoded by k141_29_291.
- Ala L asp L + H2O <=> L-Alanine + L-Aspartate in the cytosol. Aminopeptidase, encoded by k141_9_117.
- H2O + H+ + Met L ala L C8H16N2O3S <=> L-Alanine + L-Methionine in the cytosol. Aminopeptidase, encoded by k141_9_117.
- Gly asp L + H2O <=> L-Aspartate + Glycine in the cytosol. Aminopeptidase, encoded by k141_9_117.
- L-Aspartate + ATP + L-Citrulline => AMP + N(omega)-(L-Arginino)succinate + Diphosphate + H+ in the cytosol. Argininosuccinate synthase, reversible, encoded by k141_29_512.
- Gly asn L + H2O <=> L-Asparagine + Glycine in the cytosol. Aminopeptidase, encoded by k141_9_117.
- Gly glu L + H2O <=> L-Glutamate + Glycine in the cytosol. Aminopeptidase, encoded by k141_9_117.
- N2-Acetyl-L-ornithine + L-Glutamate <=> N-Acetyl-L-glutamate + Ornithine in the cytosol. Ornithine transacetylase (EC 2.3.1.35), encoded by k141_29_517.
- Carbamoyl phosphate + Ornithine <=> L-Citrulline + H+ + Phosphate in the cytosol. Ornithine carbamoyltransferase, encoded by k141_29_514.
- Gly pro L C7H12N2O3 + H2O => Glycine + H+ + L-Proline in the cytosol. Aminopeptidase, encoded by k141_9_117.
- H2O + Proline-histidine-glutamine tripeptide => L-Glutamate + L-Histidine + L-Proline in the cytosol. Aminopeptidase, encoded by k141_9_117.
- H2O + Serine-glutamine-glycine tripeptide => L-Glutamate + Glycine + L-Serine in the cytosol. Aminopeptidase, encoded by k141_9_117.
- 4-Phospho-L-aspartate + NADPH + H+ <=> L-Aspartate 4-semialdehyde + NADP+ + Phosphate in the cytosol. Aspartate-semialdehyde dehydrogenase, no gene assigned.
- 2 ATP + L-Glutamine + H2O + Bicarbonate => 2 ADP + Carbamoyl phosphate + L-Glutamate + 2 H+ + Phosphate in the cytosol. Carbamoyl-phosphate synthase (glutamine-hydrolysing), encoded by k141_29_79 and k141_29_80.
- 5-O-(1-Carboxyvinyl)-3-phosphoshikimate => Chorismate + Phosphate in the cytosol. Chorismate synthase, encoded by k141_29_270.
- O-Acetyl-L-serine + L-Homocysteine => Acetate + L-Cystathionine + H+ in the cytosol. Cystathionine gamma-lyase, encoded by k141_29_17.
- 2-Dehydro-3-deoxy-D-arabino-heptonate 7-phosphate => 3-Dehydroquinate + Phosphate in the cytosol. 3-dehydroquinate synthase, encoded by k141_29_271.
- ATP + L-Homoserine => ADP + O-Phospho-L-homoserine + H+ in the cytosol. Homoserine kinase, encoded by k141_23_62.
- 3-Carboxy-2-hydroxy-4-methylpentanoate + NAD+ => (2S)-2-isopropyl-3-oxosuccinate + H+ + NADH in the cytosol. 3-isopropylmalate dehydrogenase, encoded by k141_5_48.
- (2S)-2-isopropyl-3-oxosuccinate + H+ => 4-Methyl-2-oxopentanoate + CO2 in the cytosol. (2S)-2-isopropyl-3-oxosuccinate decarboxylation (spontaneous), no gene assigned.
- LL-2,6-Diaminoheptanedioate + 2-Oxoglutarate => L-Glutamate + H2O + H+ + 2,3,4,5-Tetrahydrodipicolinate in the cytosol. LL-diaminopimelate aminotransferase (EC 2.6.1.83), encoded by k141_29_39.
- L-Histidinol + NAD+ => H+ + L-Histidinal + NADH in the cytosol. L-Histidinol NAD oxidoreductase, encoded by k141_9_162.
- H2O + L-Histidinal + NAD+ => 2 H+ + L-Histidine + NADH in the cytosol. L-Histidinal NAD oxidoreductase, encoded by k141_9_162.
- S-Adenosyl-L-homocysteine + H+ + 5 Methyltetrahydropteroyltri L glutamate C25H36N8O12 <=> S-Adenosyl-L-methionine + Tetrahydropteroyltri L glutamate C24H34N8O12 in the cytosol. 5-methyltetrahydropteroyltriglutamate methyltransferase, encoded by k141_29_328.
- Glyceraldehyde 3-phosphate + L-Glutamine + Alpha-D-Ribose 5-phosphate => L-Glutamate + 3 H2O + H+ + Phosphate + Pyridoxal 5'-phosphate in the cytosol. Pyridoxal-5-phosphate synthase, encoded by k141_23_70 and k141_23_71.
- Glyceraldehyde 3-phosphate + L-Glutamine + D-Ribulose 5-phosphate => L-Glutamate + 3 H2O + H+ + Phosphate + Pyridoxal 5'-phosphate in the cytosol. Pyridoxal-5-phosphate synthase, encoded by k141_23_70 and k141_23_71.
- H2O + 1-(5-Phosphoribosyl)-ATP => Diphosphate + 1-(5-Phosphoribosyl)-AMP + H+ in the cytosol. Phosphoribosyl-ATP pyrophosphatase, encoded by k141_29_463.
- 2-Methylbutanoyl-CoA + Phosphate => 2 methylbutanoyl p + CoA in the cytosol. 2 oxobutanoyl coa phosphotransacetylation, encoded by k141_29_252.
- 2 methylbutanoyl p + ADP => 2 methyl butanoic acid + ATP in the cytosol. 2 methylbutanoyl p acyl kinase, encoded by k141_29_253.
- Isovaleryl-CoA + Phosphate => CoA + Isovaleryl phosphate in the cytosol. Isovaleryl coa phosphotransacetylation, encoded by k141_29_252.
- ADP + Isovaleryl phosphate => 3 methylbutanoic acid + ATP in the cytosol. Isovaleryl p acyl kinase, encoded by k141_29_253.
- Isobutyryl-CoA + Phosphate => CoA + Isobutyryl phosphate in the cytosol. Isobutyryl phosphotransacetylase, encoded by k141_29_252.
- ADP + Isobutyryl phosphate => 2 methylpropanoic acid + ATP in the cytosol. Isobutyryl p acyl kinase, encoded by k141_29_253.
- 2 methylpropanoic acid [cytosol] + H+ [cytosol] <=> 2 methylpropanoic acid [extracellular space] + H+ [extracellular space]. 2 methylpropanoic acid transport H symport, no gene assigned.
- H2O + L-Threonine O-3-phosphate <=> Phosphate + L-Threonine in the cytosol. Phospho-threonine phosphatase, encoded by k141_13_57.
- O2 + Phenylpyruvate => Benzaldehyde + H+ + Oxalate in the cytosol. Phenylpyruvate oxidation chemical, no gene assigned.

Genes: k141_13_90, k141_29_253, k141_29_16, k141_29_291, k141_9_117, k141_29_512, k141_19_182, k141_29_79, k141_29_80, k141_29_270, k141_29_17, k141_29_271, k141_23_62, k141_5_48, k141_29_39, k141_9_162, k141_29_328, k141_29_514, k141_29_517, k141_23_70, k141_23_71, k141_29_463, k141_29_252, k141_13_57